Histidine metabolism in Pseudomonas ogarae
Subsystem of KBase model GCF_000237065.1, a genome-scale metabolic model of Pseudomonas ogarae. It holds 16 reactions and 33 genes.
The model file names no subsystems; reactions are grouped by the subsystem or pathway that their identifiers have in BiGG, VMH, KEGG or MetaCyc, so a group may be only a fragment of its pathway.

- 2-Oxoglutarate + L-histidinol-phosphate <=> L-Glutamate + imidazole acetol-phosphate in the cytosol. 5-Amino-2-oxopentanoate:2-oxoglutarate aminotransferase (EC 2.6.1.9), encoded by PSF113_RS35160 and PSF113_RS38630.
- H2O + N-Formyl-L-glutamate <=> L-Glutamate + Formate in the cytosol. N-Formyl-L-glutamate amidohydrolase (EC 3.5.1.68), encoded by PSF113_RS32260.
- ATP + PRPP => PPi + H+ + Phosphoribosyl-ATP in the cytosol. 1-(5-phospho-D-ribosyl)-ATP:diphosphate phospho-alpha-D-ribosyl-transferase (EC 2.4.2.17), encoded by PSF113_RS35150 or PSF113_RS33165.
- H2O + Phosphoribosyl-ATP => PPi + 2 H+ + Phosphoribosyl-AMP in the cytosol. Phosphoribosyl-ATP pyrophosphohydrolase (EC 3.6.1.31), encoded by PSF113_RS32335 and PSF113_RS32330.
- H2O + Phosphoribosyl-AMP <=> phosphoribosylformiminoaicar-phosphate in the cytosol. 1-(5-phospho-D-ribosyl)-AMP 1,6-hydrolase (EC 3.5.4.19), encoded by PSF113_RS32335 and PSF113_RS32330.
- H+ + phosphoribosylformiminoaicar-phosphate <=> phosphoribulosylformimino-AICAR-phosphate in the cytosol. N-(5'-Phospho-D-ribosylformimino)-5-amino-1- (5''-phospho-D-ribosyl)-4-imidazolecarboxamide ketol-isomerase (EC 5.3.1.16), encoded by PSF113_RS32055.
- L-Glutamine + phosphoribulosylformimino-AICAR-phosphate => L-Glutamate + 2 H+ + D-erythro-imidazol-glycerol-phosphate + AICAR in the cytosol. Imidazole-glycerol-3-phosphate synthase (EC 2.4.2.-, 4.1.3.-, 4.3.2.10), encoded by PSF113_RS32060 and PSF113_RS32045.
- D-erythro-imidazol-glycerol-phosphate => H2O + imidazole acetol-phosphate in the cytosol. D-erythro-1-(Imidazol-4-yl)glycerol 3-phosphate hydro-lyase (EC 4.2.1.19), encoded by PSF113_RS32040.
- H2O + L-histidinol-phosphate => Phosphate + L-Histidinol in the cytosol. L-Histidinol-phosphate phosphohydrolase (EC 3.1.3.15), encoded by PSF113_RS30275.
- NAD + L-Histidinol <=> NADH + H+ + L-Histidinal in the cytosol. L-Histidinol:NAD+ oxidoreductase (EC 1.1.1.23), encoded by PSF113_RS35155.
- H2O + NAD + L-Histidinal => NADH + 2 H+ + L-Histidine in the cytosol. L-Histidinal:NAD+ oxidoreductase (EC 1.1.1.23), encoded by PSF113_RS35155.
- L-Histidine => NH3 + Urocanate in the cytosol. L-histidine ammonia-lyase (urocanate-forming) (EC 4.3.1.3), encoded by PSF113_RS32245 and PSF113_RS32250.
- H+ + 4-Imidazolone-5-propanoate <=> H2O + Urocanate in the cytosol. 4,5-Dihydro-4-oxo-5-imidazolepropanoate hydro-lyase (EC 4.2.1.49), encoded by PSF113_RS32220.
- H2O + H+ + 4-Imidazolone-5-propanoate => N-Formimino-L-glutamate in the cytosol. 4-imidazolone-5-propanoate amidohydrolase (EC 3.5.2.7), encoded by PSF113_RS32255.
- H2O + N-Formimino-L-glutamate <=> NH3 + N-Formyl-L-glutamate in the cytosol. N-Formimino-L-glutamate iminohydrolase (EC 3.5.3.13), encoded by PSF113_RS32205.
- H2O + NAD + Imidazole acetaldehyde => NADH + 2 H+ + 4-Imidazoleacetate in the cytosol. Imidazole acetaldehyde:NAD+ oxidoreductase (EC 1.2.1.3), encoded by PSF113_RS59600 and PSF113_RS43415 and PSF113_RS42955 and PSF113_RS54125 and PSF113_RS58650 and PSF113_RS43200 and PSF113_RS47870 and PSF113_RS43565 and PSF113_RS56680 and PSF113_RS41140 and PSF113_RS44355 and PSF113_RS42985 and PSF113_RS45460 and PSF113_RS56795 and PSF113_RS44260.

Genes: PSF113_RS35160, PSF113_RS38630, PSF113_RS32245, PSF113_RS32250, PSF113_RS32205, PSF113_RS35150, PSF113_RS33165, PSF113_RS30275, PSF113_RS35155, PSF113_RS32260, PSF113_RS32335, PSF113_RS32330, PSF113_RS32055, PSF113_RS32255, PSF113_RS32060, PSF113_RS32045, PSF113_RS59600, PSF113_RS43415, PSF113_RS42955, PSF113_RS54125, PSF113_RS58650, PSF113_RS43200, PSF113_RS47870, PSF113_RS43565, PSF113_RS56680, PSF113_RS41140, PSF113_RS44355, PSF113_RS42985, PSF113_RS45460, PSF113_RS56795, PSF113_RS44260, PSF113_RS32220, PSF113_RS32040